Urea cycle in Streptococcus mutans TCI 191
Subsystem of AGORA2 Streptococcus mutans TCI 191, a genome-scale metabolic model of Streptococcus mutans TCI 191, version 2.01. It holds 7 reactions and 8 genes.

reaction | equation | compartment | EC | gene rule | PMID
ACGS: N-acetylglutamate synthase | Acetyl-CoA + L-glutamate -> N-acetyl-L-glutamate(2-) + CoA + H+ | cytosol | 2.3.1.1 | K9I_RS0102860 | -
AGPR: N-acetyl-g-glutamyl-phosphate reductase | 2-acetamido-5-oxopentanoate + NADP+ + phosphate <-> N-acetyl-L-gamma-glutamyl phosphate(3-) + H+ + NADPH | cytosol | 1.2.1.38 | WP_019313149.1 or K9I_RS0102855 | -
G5SADs: L-Glutamate 5-Semialdehyde Dehydratase (Spontaneous) | L-Glutamate 5-semialdehyde -> 1-Pyrroline-5-carboxylate + H2O + H+ | cytosol | - | - | -
GLYAMDTRc: Glycine Amidinotransferase, Cytosolic | L-arginine + Glycine <-> guanidinoacetic acid + Ornithine | cytosol | 2.1.4.1 | K9I_RS0102095 | -
OCBT: ornithine carbamoyltransferase | Carbamoyl phosphate + Ornithine <-> L-citrulline + H+ + phosphate | cytosol | 2.1.3.3 | K9I_RS0102430 or WP_002266430.1 | -
ORNDC: Ornithine Decarboxylase | H+ + Ornithine -> CO2 + Putrescine | cytosol | 4.1.1.17 | K9I_RS0107480 or WP_019313384.1 | -
SPMS: Spermidine Synthase | S-Adenosylmethioninamine + Putrescine -> 5-Methylthioadenosine + H+ + Spermidine | cytosol | 2.5.1.16 | - | -

Genes: K9I_RS0102860, WP_019313149.1, K9I_RS0102855, K9I_RS0102095, K9I_RS0102430, WP_002266430.1, K9I_RS0107480, WP_019313384.1